2016_02_09_model (marichards/methanococcus): Fatty Acid Biosynthesis
Organism: an organism or community that the file does not name
13 reactions and 1 gene.

1. 5-methyl-hexanoyl-ACP:malonyl-[acyl-carrier-protein] C-acyltransferase (decarboxylating) (rxn05388[c0]), EC 2.3.1.0
   H+ + 5-methyl-hexanoyl-ACP + Malonyl-acyl-carrierprotein- → CO2 + ACP + 7-methyl-3-oxo-octanoyl-ACP  (cytosol)
   Genes: mmp1211

2. 4-methyl-3-oxo-hexanoyl-ACP:malonyl-[acyl-carrier-protein] C-acyltransferase (decarboxylating) (rxn05359[c0]), EC 2.3.1.0
   H+ + Malonyl-acyl-carrierprotein- + 2-methylbutyryl-ACP → CO2 + ACP + 4-methyl-3-oxo-hexanoyl-ACP  (cytosol)
   Genes: mmp1211

3. 9-methyl-decanoyl-ACP:malonyl-[acyl-carrier-protein] C-acyltransferase (decarboxylating) (rxn05396[c0]), EC 2.3.1.0
   H+ + Malonyl-acyl-carrierprotein- + 9-methyl-decanoyl-ACP → CO2 + ACP + 11-methyl-3-oxo-dodecanoyl-ACP  (cytosol)
   Genes: mmp1211

4. 12-methyl-tetra-decanoyl-ACP:malonyl-[acyl-carrier-protein] C-acyltransferase (decarboxylating) (rxn05379[c0]), EC 2.3.1.0
   H+ + Malonyl-acyl-carrierprotein- + 12-methyl-tetra-decanoyl-ACP → CO2 + ACP + 14-methyl-3-oxo-hexa-decanoyl-ACP  (cytosol)
   Genes: mmp1211

5. 8-methyl-decanoyl-ACP:malonyl-[acyl-carrier-protein] C-acyltransferase (decarboxylating) (rxn05371[c0]), EC 2.3.1.0
   H+ + Malonyl-acyl-carrierprotein- + 8-methyl-decanoyl-ACP → CO2 + ACP + 10-methyl-3-oxo-dodecanoyl-ACP  (cytosol)
   Genes: mmp1211

6. 3-methylbutanoyl-ACP:malonyl-[acyl-carrier-protein] C-acyltransferase (decarboxylating) (rxn05384[c0]), EC 2.3.1.0
   H+ + Malonyl-acyl-carrierprotein- + isovaleryl-ACP → CO2 + ACP + 5-methyl-3-oxo-hexanoyl-ACP  (cytosol)
   Genes: mmp1211

7. 11-methyl-dodecanoyl-ACP:malonyl-[acyl-carrier-protein] C-acyltransferase (decarboxylating) (rxn05400[c0]), EC 2.3.1.0
   H+ + Malonyl-acyl-carrierprotein- + 11-methyl-dodecanoyl-ACP → CO2 + ACP + 13-methyl-3-oxo-tetra-decanoyl-ACP  (cytosol)
   Genes: mmp1211

8. 13-methyl-tetra-decanoyl-ACP:malonyl-[acyl-carrier-protein] C-acyltransferase (decarboxylating) (rxn05404[c0]), EC 2.3.1.0
   H+ + Malonyl-acyl-carrierprotein- + 13-methyl-tetra-decanoyl-ACP → CO2 + ACP + 15-methyl-3-oxo-hexa-decanoyl-ACP  (cytosol)
   Genes: mmp1211

9. 7-methyl-octanoyl-ACP:malonyl-[acyl-carrier-protein] C-acyltransferase (decarboxylating) (rxn05392[c0]), EC 2.3.1.0
   H+ + Malonyl-acyl-carrierprotein- + 7-methyl-octanoyl-ACP → CO2 + ACP + 9-methyl-3-oxo-decanoyl-ACP  (cytosol)
   Genes: mmp1211

10. 6-methyl-octanoyl-ACP:malonyl-[acyl-carrier-protein] C-acyltransferase (decarboxylating) (rxn05367[c0]), EC 2.3.1.0
   H+ + Malonyl-acyl-carrierprotein- + 6-methyl-octanoyl-ACP → CO2 + ACP + 8-methyl-3-oxo-decanoyl-ACP  (cytosol)
   Genes: mmp1211

11. CoA:apo-[acyl-carrier-protein] pantetheinephosphotransferase (rxn06023[c0]), EC 2.7.8.7
   CoA + apo-ACP → ACP + Adenosine 3-5-bisphosphate  (cytosol)

12. 10-methyl-dodecanoyl-ACP:malonyl-[acyl-carrier-protein] C-acyltransferase (decarboxylating) (rxn05375[c0]), EC 2.3.1.0
   H+ + Malonyl-acyl-carrierprotein- + 10-methyl-dodecanoyl-ACP → CO2 + ACP + 12-methyl-3-oxo-tetra-decanoyl-ACP  (cytosol)
   Genes: mmp1211

13. 4-methyl-hexanoyl-ACP:malonyl-[acyl-carrier-protein] C-acyltransferase (decarboxylating) (rxn05363[c0]), EC 2.3.1.0
   H+ + Malonyl-acyl-carrierprotein- + 4-methyl-hexanoyl-ACP → CO2 + ACP + 6-methyl-3-oxo-octanoyl-ACP  (cytosol)
   Genes: mmp1211